Alanine and Aspartate Metabolism in an organism or community that the file does not name
Subsystem of (iAF692.split)-(conset1)-(minset1)-(8.0) (SystemsBioinformatics/cbmpy), a genome-scale metabolic model of an organism or community that the file does not name. It holds 5 reactions and 5 genes.
The model file names no subsystems; reactions are grouped by the subsystem or pathway that their identifiers have in BiGG, VMH, KEGG or MetaCyc, so a group may be only a fragment of its pathway.

1. Aspartate semialdehyde dehydrogenase irreversible (ASADi)
   4-Phospho-L-aspartate + H+ + NADPH => L-Aspartate 4-semialdehyde + NADP+ + Phosphate  (cytosol)
   Genes: Mbar_A0760

2. L-alanine transaminase (ALATA_L), EC 2.6.1.2
   2-Oxoglutarate + L-Alanine <=> L-Glutamate + Pyruvate  (cytosol)
   Genes: Mbar_A1546

3. Aspartate transaminase (ASPTA), EC 2.6.1.1
   2-Oxoglutarate + L-Aspartate <=> L-Glutamate + Oxaloacetate  (cytosol)
   Genes: Mbar_A2080

4. L-asparaginase (ASNN), EC 3.5.1.1, 3.5.1.38, 3.5.5.4
   L-Asparagine + H2O => L-Aspartate + Ammonium  (cytosol)
   Genes: Mbar_A0003

5. Asparagine synthase (glutamine-hydrolysing) (ASNS1), EC 6.3.5.4
   L-Aspartate + ATP + L-Glutamine + H2O => AMP + L-Asparagine + L-Glutamate + H+ + Diphosphate  (cytosol)
   Genes: Mbar_A2257